Histidine metabolism in an organism or community that the file does not name
Subsystem of Pseudomonas_E_qingdaonensis_S29_bc29_testmultiplegenomes (TheMEMOLab/SalmonMicrobialGenomeAtlas_SMGA), a genome-scale metabolic model of an organism or community that the file does not name. It holds 14 reactions and 31 genes.
The model file names no subsystems; reactions are grouped by the subsystem or pathway that their identifiers have in BiGG, VMH, KEGG or MetaCyc, so a group may be only a fragment of its pathway.

reaction | equation | compartment | EC | gene rule | PMID
R_rxn00789: 1 5 phospho D ribosyl ATP diphosphate phospho alpha D ribosyl transferase | ATP + 5-Phospho-alpha-D-ribose 1-diphosphate => H+ + Diphosphate + 1-(5-Phosphoribosyl)-ATP | cytosol | 2.4.2.17 | Pseudomonas_E_qingdaonensis_S29_bc29__testmultiplegenomes.RAST.CDS.4181 or Pseudomonas_E_qingdaonensis_S29_bc29__testmultiplegenomes.RAST.CDS.3515 | -
R_rxn01642: 4 imidazolone 5 propanoate amidohydrolase | H2O + H+ + 4-Imidazolone-5-propanoate => N-Formimidoyl-L-glutamate | cytosol | 3.5.2.7 | Pseudomonas_E_qingdaonensis_S29_bc29__testmultiplegenomes.RAST.CDS.4353 or Pseudomonas_E_qingdaonensis_S29_bc29__testmultiplegenomes.RAST.CDS.4352 | -
R_rxn01640: N Formimino L glutamate iminohydrolase | H2O + N-Formimidoyl-L-glutamate <=> Ammonium + nforglu | cytosol | 3.5.3.13 | Pseudomonas_E_qingdaonensis_S29_bc29__testmultiplegenomes.RAST.CDS.4361 | -
R_rxn00375: N Formyl L glutamate amidohydrolase | H2O + nforglu <=> L-Glutamate + Formate | cytosol | 3.5.1.68 | Pseudomonas_E_qingdaonensis_S29_bc29__testmultiplegenomes.RAST.CDS.4351 or Pseudomonas_E_qingdaonensis_S29_bc29__testmultiplegenomes.RAST.CDS.4350 | -
R_rxn02320: 5 Amino 2 oxopentanoate 2 oxoglutarate aminotransferase | 2-Oxoglutarate + L-Histidinol phosphate <=> L-Glutamate + 3-(Imidazol-4-yl)-2-oxopropyl phosphate | cytosol | 2.6.1.9 | Pseudomonas_E_qingdaonensis_S29_bc29__testmultiplegenomes.RAST.CDS.3513 | -
R_rxn02085: 4 5 Dihydro 4 oxo 5 imidazolepropanoate hydro lyase | H+ + 4-Imidazolone-5-propanoate <=> H2O + Urocanate | cytosol | 4.2.1.49 | Pseudomonas_E_qingdaonensis_S29_bc29__testmultiplegenomes.RAST.CDS.4356 or Pseudomonas_E_qingdaonensis_S29_bc29__testmultiplegenomes.RAST.CDS.4358 or Pseudomonas_E_qingdaonensis_S29_bc29__testmultiplegenomes.RAST.CDS.4357 | -
R_rxn02160: L Histidinol phosphate phosphohydrolase | H2O + L-Histidinol phosphate => Phosphate + L-Histidinol | cytosol | 3.1.3.15 | Pseudomonas_E_qingdaonensis_S29_bc29__testmultiplegenomes.RAST.CDS.4742 | -
R_rxn02159: L Histidinol NAD plus oxidoreductase | Nicotinamide adenine dinucleotide + L-Histidinol <=> H+ + Nicotinamide adenine dinucleotide - reduced + histl_L | cytosol | 1.1.1.23 | Pseudomonas_E_qingdaonensis_S29_bc29__testmultiplegenomes.RAST.CDS.3514 | -
R_rxn00863: L histidinal NAD plus oxidoreductase | H2O + Nicotinamide adenine dinucleotide + histl_L => 2 H+ + Nicotinamide adenine dinucleotide - reduced + L-Histidine | cytosol | 1.1.1.23 | Pseudomonas_E_qingdaonensis_S29_bc29__testmultiplegenomes.RAST.CDS.3514 | -
R_rxn00867: L histidine ammonia lyase urocanate forming | L-Histidine => Ammonium + Urocanate | cytosol | 4.3.1.3 | Pseudomonas_E_qingdaonensis_S29_bc29__testmultiplegenomes.RAST.CDS.4355 | -
R_rxn02835: 1 5 phospho D ribosyl AMP 1 6 hydrolase | H2O + 1-(5-Phosphoribosyl)-AMP <=> 1-(5-Phosphoribosyl)-5-[(5-phosphoribosylamino)methylideneamino]imidazole-4-carboxamide | cytosol | 3.5.4.19 | Pseudomonas_E_qingdaonensis_S29_bc29__testmultiplegenomes.RAST.CDS.4332 | -
R_rxn02853: Imidazole acetaldehyde NAD plus oxidoreductase | H2O + Nicotinamide adenine dinucleotide + Imidazole-4-acetaldehyde => 2 H+ + Nicotinamide adenine dinucleotide - reduced + Imidazole-4-acetate | cytosol | 1.2.1.3 | Pseudomonas_E_qingdaonensis_S29_bc29__testmultiplegenomes.RAST.CDS.5648 or Pseudomonas_E_qingdaonensis_S29_bc29__testmultiplegenomes.RAST.CDS.5025 or Pseudomonas_E_qingdaonensis_S29_bc29__testmultiplegenomes.RAST.CDS.2421 or Pseudomonas_E_qingdaonensis_S29_bc29__testmultiplegenomes.RAST.CDS.2860 or Pseudomonas_E_qingdaonensis_S29_bc29__testmultiplegenomes.RAST.CDS.5649 or Pseudomonas_E_qingdaonensis_S29_bc29__testmultiplegenomes.RAST.CDS.1011 or Pseudomonas_E_qingdaonensis_S29_bc29__testmultiplegenomes.RAST.CDS.5647 or Pseudomonas_E_qingdaonensis_S29_bc29__testmultiplegenomes.RAST.CDS.1775 or Pseudomonas_E_qingdaonensis_S29_bc29__testmultiplegenomes.RAST.CDS.3241 or Pseudomonas_E_qingdaonensis_S29_bc29__testmultiplegenomes.RAST.CDS.5226 | -
R_rxn03135: R04558 | L-Glutamine + 5-[(5-phospho-1-deoxyribulos-1-ylamino)methylideneamino]-1-(5-phosphoribosyl)imidazole-4-carboxamide => 2 H+ + L-Glutamate + D-erythro-1-(Imidazol-4-yl)glycerol 3-phosphate + 5-Amino-1-(5-Phospho-D-ribosyl)imidazole-4-carboxamide | cytosol | 2.4.2.-, 4.1.3.-, 4.3.2.10 | (Pseudomonas_E_qingdaonensis_S29_bc29__testmultiplegenomes.RAST.CDS.308 or Pseudomonas_E_qingdaonensis_S29_bc29__testmultiplegenomes.RAST.CDS.309) or (Pseudomonas_E_qingdaonensis_S29_bc29__testmultiplegenomes.RAST.CDS.306 or Pseudomonas_E_qingdaonensis_S29_bc29__testmultiplegenomes.RAST.CDS.4399) or Pseudomonas_E_qingdaonensis_S29_bc29__testmultiplegenomes.RAST.CDS.307 | -
R_rxn02473: D erythro 1 Imidazol 4 ylglycerol 3 phosphate hydro lyase | D-erythro-1-(Imidazol-4-yl)glycerol 3-phosphate => H2O + 3-(Imidazol-4-yl)-2-oxopropyl phosphate | cytosol | 4.2.1.19 | Pseudomonas_E_qingdaonensis_S29_bc29__testmultiplegenomes.RAST.CDS.4401 | -

Genes: Pseudomonas_E_qingdaonensis_S29_bc29__testmultiplegenomes.RAST.CDS.4351, Pseudomonas_E_qingdaonensis_S29_bc29__testmultiplegenomes.RAST.CDS.4350, Pseudomonas_E_qingdaonensis_S29_bc29__testmultiplegenomes.RAST.CDS.4181, Pseudomonas_E_qingdaonensis_S29_bc29__testmultiplegenomes.RAST.CDS.3515, Pseudomonas_E_qingdaonensis_S29_bc29__testmultiplegenomes.RAST.CDS.3514, Pseudomonas_E_qingdaonensis_S29_bc29__testmultiplegenomes.RAST.CDS.4355, Pseudomonas_E_qingdaonensis_S29_bc29__testmultiplegenomes.RAST.CDS.4361, Pseudomonas_E_qingdaonensis_S29_bc29__testmultiplegenomes.RAST.CDS.4353, Pseudomonas_E_qingdaonensis_S29_bc29__testmultiplegenomes.RAST.CDS.4352, Pseudomonas_E_qingdaonensis_S29_bc29__testmultiplegenomes.RAST.CDS.4356, Pseudomonas_E_qingdaonensis_S29_bc29__testmultiplegenomes.RAST.CDS.4358, Pseudomonas_E_qingdaonensis_S29_bc29__testmultiplegenomes.RAST.CDS.4357, Pseudomonas_E_qingdaonensis_S29_bc29__testmultiplegenomes.RAST.CDS.4742, Pseudomonas_E_qingdaonensis_S29_bc29__testmultiplegenomes.RAST.CDS.3513, Pseudomonas_E_qingdaonensis_S29_bc29__testmultiplegenomes.RAST.CDS.4401, Pseudomonas_E_qingdaonensis_S29_bc29__testmultiplegenomes.RAST.CDS.4332, Pseudomonas_E_qingdaonensis_S29_bc29__testmultiplegenomes.RAST.CDS.5648, Pseudomonas_E_qingdaonensis_S29_bc29__testmultiplegenomes.RAST.CDS.5025, Pseudomonas_E_qingdaonensis_S29_bc29__testmultiplegenomes.RAST.CDS.2421, Pseudomonas_E_qingdaonensis_S29_bc29__testmultiplegenomes.RAST.CDS.2860, Pseudomonas_E_qingdaonensis_S29_bc29__testmultiplegenomes.RAST.CDS.5649, Pseudomonas_E_qingdaonensis_S29_bc29__testmultiplegenomes.RAST.CDS.1011, Pseudomonas_E_qingdaonensis_S29_bc29__testmultiplegenomes.RAST.CDS.5647, Pseudomonas_E_qingdaonensis_S29_bc29__testmultiplegenomes.RAST.CDS.1775, Pseudomonas_E_qingdaonensis_S29_bc29__testmultiplegenomes.RAST.CDS.3241, Pseudomonas_E_qingdaonensis_S29_bc29__testmultiplegenomes.RAST.CDS.5226, Pseudomonas_E_qingdaonensis_S29_bc29__testmultiplegenomes.RAST.CDS.308, Pseudomonas_E_qingdaonensis_S29_bc29__testmultiplegenomes.RAST.CDS.309, Pseudomonas_E_qingdaonensis_S29_bc29__testmultiplegenomes.RAST.CDS.306, Pseudomonas_E_qingdaonensis_S29_bc29__testmultiplegenomes.RAST.CDS.4399, Pseudomonas_E_qingdaonensis_S29_bc29__testmultiplegenomes.RAST.CDS.307